guanine and guanosine salvage in an organism or community that the file does not name
Subsystem of Fischerella-sp-NIES-3754 (paromita98/RECONSTRUCTION-OF-GENOME-SCALE-METABOLIC-MODEL), a genome-scale metabolic model of an organism or community that the file does not name. It holds 18 reactions and 1 gene.

- Phosphate + Adenosine <=> Adenine + Ribose 1-phosphate in the cytosol. Adenosine:phosphate alpha-D-ribosyltransferase (EC 2.4.2.1), encoded by NZ_AP017305_1_4699021_4699803.
- PRPP + Adenine => PPi + H+ + AMP in the cytosol. AMP:diphosphate phospho-D-ribosyltransferase (EC 2.4.2.7), no gene assigned.
- Phosphate + Deoxyadenosine <=> Adenine + deoxyribose-1-phosphate in the cytosol. Deoxyadenosine:orthophosphate ribosyltransferase (EC 2.4.2.1), encoded by NZ_AP017305_1_4699021_4699803.
- Phosphate + Deoxyguanosine <=> Guanine + deoxyribose-1-phosphate in the cytosol. Deoxyguanosine:orthophosphate ribosyltransferase (EC 2.4.2.1), encoded by NZ_AP017305_1_4699021_4699803.
- PRPP + Guanine => PPi + H+ + GMP in the cytosol. GMP:diphosphate 5-phospho-alpha-D-ribosyltransferase (EC 2.4.2.7), no gene assigned.
- Phosphate + Guanosine <=> Ribose 1-phosphate + Guanine in the cytosol. guanosine:phosphate alpha-D-ribosyltransferase (EC 2.4.2.1), encoded by NZ_AP017305_1_4699021_4699803.
- Phosphate + Inosine <=> Ribose 1-phosphate + HYXN in the cytosol. inosine:phosphate alpha-D-ribosyltransferase (EC 2.4.2.1), encoded by NZ_AP017305_1_4699021_4699803.
- PRPP + HYXN => PPi + H+ + IMP in the cytosol. IMP:diphosphate phospho-D-ribosyltransferase (EC 2.4.2.8), no gene assigned.
- Phosphate + Deoxyinosine <=> HYXN + deoxyribose-1-phosphate in the cytosol. Deoxyinosine:orthophosphate ribosyltransferase (EC 2.4.2.1), encoded by NZ_AP017305_1_4699021_4699803.
- Phosphate + Deoxyuridine <=> Uracil + deoxyribose-1-phosphate in the cytosol. deoxyuridine:orthophosphate 2-deoxy-D-ribosyltransferase (EC 2.4.2.1), encoded by NZ_AP017305_1_4699021_4699803.
- Phosphate + Nebularine <=> Ribose 1-phosphate + Purine in the cytosol. purine-nucleoside:phosphate ribosyltransferase (EC 2.4.2.1), encoded by NZ_AP017305_1_4699021_4699803.
- Phosphate + N-Ribosylnicotinamide => H+ + Ribose 1-phosphate + Nicotinamide in the cytosol. N-Ribosylnicotinamide:orthophosphate ribosyltransferase (EC 2.4.2.1), encoded by NZ_AP017305_1_4699021_4699803.
- Phosphate + Nicotinate D-ribonucleoside => H+ + Ribose 1-phosphate + Niacin in the cytosol. Nicotinate D-ribonucleoside:orthophosphate ribosyltransferase (EC 2.4.2.1), encoded by NZ_AP017305_1_4699021_4699803.
- Phosphate + Xanthosine => Ribose 1-phosphate + XAN in the cytosol. Xanthosine:orthophosphate ribosyltransferase (EC 2.4.2.1), encoded by NZ_AP017305_1_4699021_4699803.
- PRPP + XAN => PPi + H+ + XMP in the cytosol. XMP:pyrophosphate phosphoribosyltransferase (EC 2.4.2.8), no gene assigned.
- PRPP + Mercaptopurine <=> PPi + 6-Thioinosine 5'-monophosphate in the cytosol. 6-thioinosine 5'-monophosphate:diphosphate phospho-D-ribosyltransferase (EC 2.4.2.8), no gene assigned.
- PRPP + 6-Methylmercaptopurine => PPi + 6-Methylthioinosine-5'-monophosphate in the cytosol. 6-methylthiopurine 5'-monophosphate ribonucleotide:diphosphate phospho-D-ribosyltransferase (EC 2.4.2.8), no gene assigned.
- PRPP + Thioguanine <=> PPi + 6-Thioguanosine monophosphate in the cytosol. 6-thioguanosine monophosphate:diphosphate phospho-D-ribosyltransferase (EC 2.4.2.8), no gene assigned.